carve_LBmedium_gram_Btheta (inestm28/BioinformaticsDissertation2022): Transport, ABC system
Organism: an organism or community that the file does not name
4 reactions and 2 genes.
The model file names no subsystems; reactions are grouped by the subsystem or pathway that their identifiers have in BiGG, VMH, KEGG or MetaCyc, so a group may be only a fragment of its pathway.

1. Phenylacetaldehyde transport via ABC system  periplasm
   ATP [cytosol] + H2O [cytosol] + Phenylacetaldehyde [periplasm] => ADP [cytosol] + H+ [cytosol] + Phenylacetaldehyde [cytosol] + Phosphate [cytosol]
   Genes: WP_008759963.1

2. Phenyl ethylamine transport via ABC system  periplasm
   ATP [cytosol] + H2O [cytosol] + Phenethylamine [periplasm] => ADP [cytosol] + H+ [cytosol] + Phenethylamine [cytosol] + Phosphate [cytosol]
   Genes: WP_008759963.1

3. Siroheme transport via ABC system  periplasm to cytosol
   ATP [cytosol] + H2O [cytosol] + Siroheme [periplasm] => ADP [cytosol] + H+ [cytosol] + Phosphate [cytosol] + Siroheme [cytosol]

4. Urea transport via ABC system (periplasm)
   ATP [cytosol] + H2O [cytosol] + Urea [periplasm] => ADP [cytosol] + H+ [cytosol] + Phosphate [cytosol] + Urea [cytosol]
   Genes: WP_008767082.1